ec042 (PaulineGHG/aucomana): L-leucine biosynthesis
Organism: an organism or community that the file does not name
6 reactions and 6 genes.

1. 2-isopropylmalate synthase
   3-methyl-2-oxobutanoate + H2O + acetyl-CoA -> H+ + (2S)-2-isopropylmalate + CoA  (cytosol)
   Genes: EC042_0077

2. 3-isopropylmalate dehydratase
   2-isopropylmaleate + H2O <-> (2S)-2-isopropylmalate  (cytosol)
   Genes: (EC042_0074) or (EC042_0075)

3. 3-isopropylmalate dehydrogenase
   (2R,3S)-3-isopropylmalate + NAD+ -> (2S)-2-isopropyl-3-oxosuccinate + NADH + H+  (cytosol)
   Genes: (EC042_2993) or (EC042_0076)

4. 2-Oxo-4-methyl-3-carboxypentanoate decarboxylation
   H+ + (2S)-2-isopropyl-3-oxosuccinate -> 4-methyl-2-oxopentanoate + CO2  (cytosol)

5. branched-chain amino-acid aminotransferase
   L-leucine + 2-oxoglutarate <-> L-glutamate + 4-methyl-2-oxopentanoate  (cytosol)
   Genes: EC042_4148

6. 3-isopropylmalate dehydratase
   (2R,3S)-3-isopropylmalate <-> 2-isopropylmaleate + H2O  (cytosol)
   Genes: (EC042_0075) or (EC042_0074)

Genes: EC042_0077, EC042_2993, EC042_0076, EC042_0074, EC042_0075, EC042_4148